Phosphatidylcholine Biosynthesis PC(22:1(13Z)/18:1(9Z)) (SMP0150346, PW152015)

Organism: Bos taurus
Category: Metabolite Pathway / Metabolic
Propagated by homology from SMP0014831

Summary
Phosphatidylcholines (PC) are a class of phospholipids that incorporate a phosphocholine headgroup into a diacylglycerol backbone. They are the most abundant phospholipid in eukaryotic cell membranes and has both structural and signalling roles. In eukaryotes, there exist two phosphatidylcholine biosynthesis pathways: the Kennedy pathway and the methylation pathway. The Kennedy pathway begins with the direct phosphorylation of free choline into phosphocholine followed by conversion into CDP-choline and subsequently phosphatidylcholine. It is the major synthesis route in animals. The methylation pathway involves the 3 successive methylations of phosphatidylethanolamine to form phosphatidylcholine. The first reaction of the Kennedy pathway involves the cytosol-localized enzyme choline/ethanolamine kinase catalyzing the conversion of choline into phosphocholine. Second, choline-phosphate cytidylyltransferase, localized to the endoplasmic reticulum membrane, catalyzes the conversion of phosphocholine to CDP-choline. Last, choline/ethanolaminephosphotransferase catalyzes phosphatidylcholine biosynthesis from CDP-choline. It requires either magnesium or manganese ions as cofactors. A parallel Kennedy pathway forms phosphatidylethanolamine from ethanolamine - the only difference being a different enzyme, ethanolamine-phosphate cytidylyltransferase, catalyzing the second step. Phosphatidylethanolamine is also synthesized from phosphatidylserine in the mitochondrial membrane by phosphatidylserine decarboxylase. Phosphatidylethanolamine funnels into the methylation pathway in which phosphatidylethanolamine N-methyltransferase (PEMT) then catalyzes three sequential N-methylation steps to convert phosphatidylethanolamine to phosphatidylcholine. PEMT uses S-adenosyl-L-methionine as a methyl donor.

Proteins
Ethanolamine-phosphate cytidylyltransferase (PCYT2, Q5EA75); Phosphatidylethanolamine N-methyltransferase (PEMT, Q7YRH6); Choline-phosphate cytidylyltransferase; Choline/ethanolamine kinase; Choline/EthanolaminePhosphoTransferase

Genes in the diagram
CHKA, CHPT1

Metabolites
Adenosine diphosphate; Adenosine triphosphate; Carbon dioxide; CDP-Choline; CDP-ethanolamine; Choline; Cytidine monophosphate; Cytidine triphosphate; DG(22:1(13Z)/18:1(9Z)/0:0); Ethanolamine; Hydrogen Ion; O-Phosphoethanolamine; PC(22:1(13Z)/18:1(9Z)); PE(22:1(13Z)/18:1(9Z)); PE-NMe(22:1(13Z)/18:1(9Z)); PE-NMe2(22:1(13Z)/18:1(9Z)); Phosphorylcholine; PS(22:1(13Z)/18:1(9Z)); Pyrophosphate; S-Adenosylhomocysteine; S-Adenosylmethionine

Reactions among these elements
1. Ethanolamine + Adenosine triphosphate => O-Phosphoethanolamine + Adenosine diphosphate + Hydrogen Ion; enzyme: Choline/ethanolamine kinase
2. Cytidine triphosphate + O-Phosphoethanolamine => Pyrophosphate + CDP-ethanolamine; enzyme: Ethanolamine-phosphate cytidylyltransferase (PCYT2)
3. CDP-ethanolamine + DG(22:1(13Z)/18:1(9Z)/0:0) => Cytidine monophosphate + PE(22:1(13Z)/18:1(9Z)); enzyme: Choline/ethanolaminephosphotransferase
4. S-Adenosylmethionine + PE(22:1(13Z)/18:1(9Z)) => S-Adenosylhomocysteine + PE-NMe(22:1(13Z)/18:1(9Z)); enzyme: Phosphatidylethanolamine N-methyltransferase
5. PE-NMe(22:1(13Z)/18:1(9Z)) + S-Adenosylmethionine => PE-NMe2(22:1(13Z)/18:1(9Z)) + S-Adenosylhomocysteine; enzyme: Phosphatidylethanolamine N-methyltransferase
6. S-Adenosylmethionine + PE-NMe2(22:1(13Z)/18:1(9Z)) => S-Adenosylhomocysteine + PC(22:1(13Z)/18:1(9Z)); enzyme: Phosphatidylethanolamine N-methyltransferase
7. Choline + Adenosine triphosphate => Phosphorylcholine + Adenosine diphosphate; enzyme: Choline/ethanolamine kinase
8. Phosphorylcholine + Cytidine triphosphate + Hydrogen Ion => CDP-Choline + Pyrophosphate; enzyme: Choline-phosphate cytidylyltransferase (PCYT2)
9. CDP-Choline + DG(22:1(13Z)/18:1(9Z)/0:0) => Cytidine monophosphate + Hydrogen Ion + PC(22:1(13Z)/18:1(9Z)); enzyme: Choline/ethanolaminephosphotransferase
10. Phosphorylcholine => CDP-Choline; enzyme: Choline-phosphate cytidylyltransferase A (PCYT2)
11. PS(22:1(13Z)/18:1(9Z)) => PE(22:1(13Z)/18:1(9Z)) + Carbon dioxide; enzyme: Phosphatidylserine decarboxylase

References
PMID 16305752, PMID 19393038, PMID 6859873